1496.6002.PATRIC.KEGGprot.bhi (csbl/cdifficile_diet_interactions): Lipoic acid metabolism
Organism: an organism or community that the file does not name
3 reactions and 4 genes.
The model file names no subsystems; reactions are grouped by the subsystem or pathway that their identifiers have in BiGG, VMH, KEGG or MetaCyc, so a group may be only a fragment of its pathway.
Identifiers like bdo:EL88_08185 are KEGG genes, often of other species, which seem to stand in for this genome's matching genes.

1. octanoyl-[acp]:protein N6-octanoyltransferase, EC 2.3.1.181
   Apoprotein + Octanoyl-ACP <=> Protein N6-(octanoyl)lysine + H+ + ACP  (cytosol)
   Genes: bdo:EL88_08185

2. ATP:lipoate adenylyltransferase, EC 2.7.7.63
   ATP + (R)-Lipoic acid => PPi + Lipoyl-AMP  (cytosol)
   Genes: cdf:CD630_07330 or cdf:CD630_16540 or cdf:CD630_00460

3. rxn07585, EC 2.7.7.63
   Lipoyl-AMP + Apoprotein <=> Protein N6-(lipoyl)lysine + AMP + 2 H+  (cytosol)
   Genes: cdf:CD630_07330 or cdf:CD630_16540 or cdf:CD630_00460